KBase model GCF_900093775.1: Inorganic Ion Transport and Metabolism
Organism: Bacillus glycinifermentans
14 reactions and 23 genes.
The model file names no subsystems; reactions are grouped by the subsystem or pathway that their identifiers have in BiGG, VMH, KEGG or MetaCyc, so a group may be only a fragment of its pathway.

reaction | equation | compartment | EC | gene rule | PMID
rxn05625_c0: nitrite transport in via proton symport, reversible | H+ [extracellular space] + Nitrite [extracellular space] <-> H+ [cytosol] + Nitrite [cytosol] | several | - | (BGLY_RS11810 and BGLY_RS02010) or BGLY_RS22180 | -
rxn05516_c0: Cadmium-translocating P-type ATPase | H2O [cytosol] + ATP [cytosol] + Cd2+ [cytosol] -> ADP [cytosol] + Phosphate [cytosol] + H+ [cytosol] + Cd2+ [extracellular space] | several | 3.6.3.3, 3.6.3.46, 3.A.3.-.- | BGLY_RS08035 and BGLY_RS19525 and BGLY_RS19595 | -
rxn08471_c0: FMNH2-dependent monooxygenase (sulfoacetate) | O2 + FMNH2 + Sulfoacetate -> H2O + Glyoxalate + FMN + H+ + Sulfite | cytosol | - | BGLY_RS05050 | -
rxn05555_c0: iron (II) transport via ABC system | H2O [cytosol] + ATP [cytosol] + Fe2+ [extracellular space] -> ADP [cytosol] + Phosphate [cytosol] + H+ [cytosol] + Fe2+ [cytosol] | several | - | BGLY_RS23040 | -
rxn05145_c0: phosphate-transporting ATPase | H2O [cytosol] + ATP [cytosol] + Phosphate [extracellular space] <-> ADP [cytosol] + 2 Phosphate [cytosol] + H+ [cytosol] | several | 3.6.3.27, 3.A.1.7.-, 7.3.2.1 | BGLY_RS14610 and BGLY_RS14620 and BGLY_RS14625 and BGLY_RS14605 and BGLY_RS14615 | -
rxn05150_c0: zinc transport via ABC system | H2O [cytosol] + ATP [cytosol] + Zn2+ [extracellular space] -> ADP [cytosol] + Phosphate [cytosol] + Zn2+ [cytosol] + H+ [cytosol] | several | 3.A.1.15.-, 7.2.2.s | BGLY_RS14680 and BGLY_RS14685 and BGLY_RS17880 | -
rxn10168_c0: K(+)-importing ATPase | H2O [cytosol] + ATP [cytosol] + K+ [extracellular space] -> ADP [cytosol] + Phosphate [cytosol] + H+ [cytosol] + K+ [cytosol] | several | 3.6.3.10, 3.6.3.12, 7.2.2.d | BGLY_RS11630 or BGLY_RS11625 or BGLY_RS11635 | -
rxn05737_c0: FMN-dependent monooxygenase (taurine) | O2 + Taurine + FMNH2 -> H2O + FMN + H+ + Sulfite + Aminoacetaldehyde | cytosol | 1.14.14.5 | BGLY_RS05050 | -
rxn05153_c0: sulfate-transporting ATPase | H2O [cytosol] + ATP [cytosol] + Sulfate [extracellular space] -> ADP [cytosol] + Phosphate [cytosol] + Sulfate [cytosol] + H+ [cytosol] | several | 3.6.3.25 | BGLY_RS07020 and BGLY_RS07015 and BGLY_RS07025 and BGLY_RS07010 | -
rxn05195_c0: ATP phosphohydrolase (ferric-ion-transporting) | H2O [cytosol] + ATP [cytosol] + fe3 [extracellular space] -> ADP [cytosol] + Phosphate [cytosol] + H+ [cytosol] + fe3 [cytosol] | several | 3.6.3.30, 7.2.2.e | - | -
rxn10343_c0: Mercury (Hg+2) ABC transporter | H2O [cytosol] + ATP [cytosol] + Hg2+ [cytosol] -> ADP [cytosol] + Phosphate [cytosol] + H+ [cytosol] + Hg2+ [extracellular space] | several | - | BGLY_RS08035 and BGLY_RS19525 and BGLY_RS19595 | -
rxn08469_c0: FMNH2-dependent monooxygenase (ethanesulfonate) | O2 + FMNH2 + ethanesulfonate -> H2O + FMN + H+ + Acetaldehyde + Sulfite | cytosol | - | BGLY_RS05050 | -
rxn05176_c0: thiosulfate transport via ABC system | H2O [cytosol] + ATP [cytosol] + H2S2O3 [extracellular space] -> ADP [cytosol] + Phosphate [cytosol] + H+ [cytosol] + H2S2O3 [cytosol] | several | 3.6.3.25, 7.3.2.d | BGLY_RS07010 or BGLY_RS07025 | -
rxn08467_c0: FMNH2-dependent monooxygenase | O2 + FMNH2 + Isethionate -> H2O + FMN + H+ + Sulfite + Glycolaldehyde | cytosol | 1.14.14.5 | BGLY_RS05050 | -

Genes: BGLY_RS11810, BGLY_RS02010, BGLY_RS22180, BGLY_RS08035, BGLY_RS19525, BGLY_RS19595, BGLY_RS05050, BGLY_RS23040, BGLY_RS14610, BGLY_RS14620, BGLY_RS14625, BGLY_RS14605, BGLY_RS14615, BGLY_RS14680, BGLY_RS14685, BGLY_RS17880, BGLY_RS11630, BGLY_RS11625, BGLY_RS11635, BGLY_RS07020, BGLY_RS07015, BGLY_RS07025, BGLY_RS07010